Fatty acid metabolism - Anabaena cylindrica
KEGG pathway acy01212
Organism: Anabaena cylindrica (Prokaryotes > Bacteria > Cyanobacteriota > Anabaena)
Projected from a reference pathway through KEGG orthologs, so not all of it need apply to this organism.
Class: Pathway map

Fatty acid biosynthesis, elongation (module M00083, complete in this genome)
(1) Acetyl-[acyl-carrier protein] + Malonyl-[acyl-carrier protein] => Acetoacetyl-[acp]. Acetyl-[acyl-carrier protein] + Malonyl-[acyl-carrier protein] <=> Acetoacetyl-[acp] + CO2 + Acyl-carrier protein (R04355, EC 2.3.1.179). Catalysed by 3-oxoacyl-[acyl-carrier-protein] synthase II: Anacy_1306, Anacy_2581, Anacy_4171.
(2) Acetoacetyl-[acp] => (3R)-3-Hydroxybutanoyl-[acyl-carrier protein]. (3R)-3-Hydroxybutanoyl-[acyl-carrier protein] + NADP+ <=> Acetoacetyl-[acp] + NADPH + H+ (R04533, EC 1.1.1.100). Catalysed by 3-oxoacyl-[acyl-carrier protein] reductase: Anacy_1150, Anacy_4756.
(3) (3R)-3-Hydroxybutanoyl-[acyl-carrier protein] => But-2-enoyl-[acyl-carrier protein]. (3R)-3-Hydroxybutanoyl-[acyl-carrier protein] <=> But-2-enoyl-[acyl-carrier protein] + H2O (R04428, EC 4.2.1.59). Catalysed by 3-hydroxyacyl-[acyl-carrier-protein] dehydratase: Anacy_3966.
(4) But-2-enoyl-[acyl-carrier protein] => Butyryl-[acp]. Butyryl-[acp] + NAD+ <=> But-2-enoyl-[acyl-carrier protein] + NADH + H+ (R04429, EC 1.3.1.9). Catalysed by enoyl-[acyl-carrier protein] reductase I: Anacy_2573. Alternatively: Butyryl-[acp] + NADP+ <=> But-2-enoyl-[acyl-carrier protein] + NADPH + H+ (R04430, EC 1.3.1.10). Catalysed by enoyl-[acyl-carrier protein] reductase I: Anacy_2573.
(5) Butyryl-[acp] + Malonyl-[acyl-carrier protein] => 3-Oxohexanoyl-[acp]. Butyryl-[acp] + Malonyl-[acyl-carrier protein] <=> 3-Oxohexanoyl-[acp] + CO2 + Acyl-carrier protein (R04952, EC 2.3.1.179). Catalysed by 3-oxoacyl-[acyl-carrier-protein] synthase II: Anacy_1306, Anacy_2581, Anacy_4171.
(6) 3-Oxohexanoyl-[acp] => (3R)-3-Hydroxyhexanoyl-[acyl-carrier protein]. (3R)-3-Hydroxyhexanoyl-[acyl-carrier protein] + NADP+ <=> 3-Oxohexanoyl-[acp] + NADPH + H+ (R04953, EC 1.1.1.100). Catalysed by 3-oxoacyl-[acyl-carrier protein] reductase: Anacy_1150, Anacy_4756.
(7) (3R)-3-Hydroxyhexanoyl-[acyl-carrier protein] => trans-Hex-2-enoyl-[acp]. (3R)-3-Hydroxyhexanoyl-[acyl-carrier protein] <=> trans-Hex-2-enoyl-[acp] + H2O (R04954, EC 4.2.1.59). Catalysed by 3-hydroxyacyl-[acyl-carrier-protein] dehydratase: Anacy_3966.
(8) trans-Hex-2-enoyl-[acp] => Hexanoyl-[acp]. Hexanoyl-[acp] + NAD+ <=> trans-Hex-2-enoyl-[acp] + NADH + H+ (R04955, EC 1.3.1.9). Catalysed by enoyl-[acyl-carrier protein] reductase I: Anacy_2573. Alternatively: Hexanoyl-[acp] + NADP+ <=> trans-Hex-2-enoyl-[acp] + NADPH + H+ (R04956, EC 1.3.1.10). Catalysed by enoyl-[acyl-carrier protein] reductase I: Anacy_2573.
(9) Hexanoyl-[acp] + Malonyl-[acyl-carrier protein] => 3-Oxooctanoyl-[acp]. Hexanoyl-[acp] + Malonyl-[acyl-carrier protein] <=> 3-Oxooctanoyl-[acp] + CO2 + Acyl-carrier protein (R04957, EC 2.3.1.179). Catalysed by 3-oxoacyl-[acyl-carrier-protein] synthase II: Anacy_1306, Anacy_2581, Anacy_4171.
(10) 3-Oxooctanoyl-[acp] => (3R)-3-Hydroxyoctanoyl-[acyl-carrier protein]. (3R)-3-Hydroxyoctanoyl-[acyl-carrier protein] + NADP+ <=> 3-Oxooctanoyl-[acp] + NADPH + H+ (R04536, EC 1.1.1.100). Catalysed by 3-oxoacyl-[acyl-carrier protein] reductase: Anacy_1150, Anacy_4756.
(11) (3R)-3-Hydroxyoctanoyl-[acyl-carrier protein] => trans-Oct-2-enoyl-[acp]. (3R)-3-Hydroxyoctanoyl-[acyl-carrier protein] <=> trans-Oct-2-enoyl-[acp] + H2O (R04537, EC 4.2.1.59). Catalysed by 3-hydroxyacyl-[acyl-carrier-protein] dehydratase: Anacy_3966.
(12) trans-Oct-2-enoyl-[acp] => Octanoyl-[acp]. Octanoyl-[acp] + NAD+ <=> trans-Oct-2-enoyl-[acp] + NADH + H+ (R04958, EC 1.3.1.9). Catalysed by enoyl-[acyl-carrier protein] reductase I: Anacy_2573. Alternatively: Octanoyl-[acp] + NADP+ <=> trans-Oct-2-enoyl-[acp] + NADPH + H+ (R04959, EC 1.3.1.10). Catalysed by enoyl-[acyl-carrier protein] reductase I: Anacy_2573.
(13) Octanoyl-[acp] + Malonyl-[acyl-carrier protein] => 3-Oxodecanoyl-[acp]. Octanoyl-[acp] + Malonyl-[acyl-carrier protein] <=> 3-Oxodecanoyl-[acp] + CO2 + Acyl-carrier protein (R04960, EC 2.3.1.179). Catalysed by 3-oxoacyl-[acyl-carrier-protein] synthase II: Anacy_1306, Anacy_2581, Anacy_4171.
(14) 3-Oxodecanoyl-[acp] => (3R)-3-Hydroxydecanoyl-[acyl-carrier protein]. (3R)-3-Hydroxydecanoyl-[acyl-carrier protein] + NADP+ <=> 3-Oxodecanoyl-[acp] + NADPH (R04534, EC 1.1.1.100). Catalysed by 3-oxoacyl-[acyl-carrier protein] reductase: Anacy_1150, Anacy_4756.
(15) (3R)-3-Hydroxydecanoyl-[acyl-carrier protein] => trans-Dec-2-enoyl-[acp]. (3R)-3-Hydroxydecanoyl-[acyl-carrier protein] <=> trans-Dec-2-enoyl-[acp] + H2O (R04535, EC 4.2.1.59). Catalysed by 3-hydroxyacyl-[acyl-carrier-protein] dehydratase: Anacy_3966.
(16) trans-Dec-2-enoyl-[acp] => Decanoyl-[acp]. Decanoyl-[acp] + NAD+ <=> trans-Dec-2-enoyl-[acp] + NADH + H+ (R04961, EC 1.3.1.9). Catalysed by enoyl-[acyl-carrier protein] reductase I: Anacy_2573. Alternatively: Decanoyl-[acp] + NADP+ <=> trans-Dec-2-enoyl-[acp] + NADPH + H+ (R04962, EC 1.3.1.10). Catalysed by enoyl-[acyl-carrier protein] reductase I: Anacy_2573.
(17) Decanoyl-[acp] + Malonyl-[acyl-carrier protein] => 3-Oxododecanoyl-[acp]. Decanoyl-[acp] + Malonyl-[acyl-carrier protein] <=> 3-Oxododecanoyl-[acp] + CO2 + Acyl-carrier protein (R04963, EC 2.3.1.179). Catalysed by 3-oxoacyl-[acyl-carrier-protein] synthase II: Anacy_1306, Anacy_2581, Anacy_4171.
(18) 3-Oxododecanoyl-[acp] => (3R)-3-Hydroxydodecanoyl-[acyl-carrier protein]. (3R)-3-Hydroxydodecanoyl-[acyl-carrier protein] + NADP+ <=> 3-Oxododecanoyl-[acp] + NADPH + H+ (R04964, EC 1.1.1.100). Catalysed by 3-oxoacyl-[acyl-carrier protein] reductase: Anacy_1150, Anacy_4756.
(19) (3R)-3-Hydroxydodecanoyl-[acyl-carrier protein] => trans-Dodec-2-enoyl-[acp]. (3R)-3-Hydroxydodecanoyl-[acyl-carrier protein] <=> trans-Dodec-2-enoyl-[acp] + H2O (R04965, EC 4.2.1.59). Catalysed by 3-hydroxyacyl-[acyl-carrier-protein] dehydratase: Anacy_3966.
(20) trans-Dodec-2-enoyl-[acp] => Dodecanoyl-[acyl-carrier protein]. Dodecanoyl-[acyl-carrier protein] + NAD+ <=> trans-Dodec-2-enoyl-[acp] + NADH + H+ (R04724, EC 1.3.1.9). Catalysed by enoyl-[acyl-carrier protein] reductase I: Anacy_2573. Alternatively: Dodecanoyl-[acyl-carrier protein] + NADP+ <=> trans-Dodec-2-enoyl-[acp] + NADPH + H+ (R04725, EC 1.3.1.10). Catalysed by enoyl-[acyl-carrier protein] reductase I: Anacy_2573.
(21) Dodecanoyl-[acyl-carrier protein] + Malonyl-[acyl-carrier protein] => 3-Oxotetradecanoyl-[acp]. Dodecanoyl-[acyl-carrier protein] + Malonyl-[acyl-carrier protein] <=> 3-Oxotetradecanoyl-[acp] + CO2 + Acyl-carrier protein (R04726, EC 2.3.1.179). Catalysed by 3-oxoacyl-[acyl-carrier-protein] synthase II: Anacy_1306, Anacy_2581, Anacy_4171.
(22) 3-Oxotetradecanoyl-[acp] => (3R)-3-Hydroxytetradecanoyl-[acyl-carrier protein]. (3R)-3-Hydroxytetradecanoyl-[acyl-carrier protein] + NADP+ <=> 3-Oxotetradecanoyl-[acp] + NADPH + H+ (R04566, EC 1.1.1.100). Catalysed by 3-oxoacyl-[acyl-carrier protein] reductase: Anacy_1150, Anacy_4756.
(23) (3R)-3-Hydroxytetradecanoyl-[acyl-carrier protein] => trans-Tetradec-2-enoyl-[acp]. (3R)-3-Hydroxytetradecanoyl-[acyl-carrier protein] <=> trans-Tetradec-2-enoyl-[acp] + H2O (R04568, EC 4.2.1.59). Catalysed by 3-hydroxyacyl-[acyl-carrier-protein] dehydratase: Anacy_3966.
(24) trans-Tetradec-2-enoyl-[acp] => Tetradecanoyl-[acp]. Tetradecanoyl-[acp] + NAD+ <=> trans-Tetradec-2-enoyl-[acp] + NADH + H+ (R04966, EC 1.3.1.9). Catalysed by enoyl-[acyl-carrier protein] reductase I: Anacy_2573. Alternatively: Tetradecanoyl-[acp] + NADP+ <=> trans-Tetradec-2-enoyl-[acp] + NADPH + H+ (R04967, EC 1.3.1.10). Catalysed by enoyl-[acyl-carrier protein] reductase I: Anacy_2573.
(25) Tetradecanoyl-[acp] + Malonyl-[acyl-carrier protein] => 3-Oxohexadecanoyl-[acp]. Tetradecanoyl-[acp] + Malonyl-[acyl-carrier protein] <=> 3-Oxohexadecanoyl-[acp] + CO2 + Acyl-carrier protein (R04968, EC 2.3.1.179). Catalysed by 3-oxoacyl-[acyl-carrier-protein] synthase II: Anacy_1306, Anacy_2581, Anacy_4171.
(26) 3-Oxohexadecanoyl-[acp] => (3R)-3-Hydroxypalmitoyl-[acyl-carrier protein]. (3R)-3-Hydroxypalmitoyl-[acyl-carrier protein] + NADP+ <=> 3-Oxohexadecanoyl-[acp] + NADPH + H+ (R04543, EC 1.1.1.100). Catalysed by 3-oxoacyl-[acyl-carrier protein] reductase: Anacy_1150, Anacy_4756.
(27) (3R)-3-Hydroxypalmitoyl-[acyl-carrier protein] => trans-Hexadec-2-enoyl-[acp]. (3R)-3-Hydroxypalmitoyl-[acyl-carrier protein] <=> trans-Hexadec-2-enoyl-[acp] + H2O (R04544, EC 4.2.1.59). Catalysed by 3-hydroxyacyl-[acyl-carrier-protein] dehydratase: Anacy_3966.
(28) trans-Hexadec-2-enoyl-[acp] => Hexadecanoyl-[acp]. Hexadecanoyl-[acp] + NAD+ <=> trans-Hexadec-2-enoyl-[acp] + NADH + H+ (R04969, EC 1.3.1.9). Catalysed by enoyl-[acyl-carrier protein] reductase I: Anacy_2573. Alternatively: Hexadecanoyl-[acp] + NADP+ <=> trans-Hexadec-2-enoyl-[acp] + NADPH + H+ (R04970, EC 1.3.1.10). Catalysed by enoyl-[acyl-carrier protein] reductase I: Anacy_2573.

Fatty acid biosynthesis, initiation (module M00082, partly present)
(1) Acetyl-CoA => Malonyl-CoA. ATP + Acetyl-CoA + HCO3- <=> ADP + Orthophosphate + Malonyl-CoA (R00742, EC 6.4.1.2). Catalysed by acetyl-CoA carboxylase, biotin carboxylase subunit: Anacy_0400; acetyl-CoA carboxylase carboxyl transferase subunit beta: Anacy_1851; acetyl-CoA carboxylase biotin carboxyl carrier protein: Anacy_0272.
(2) Malonyl-CoA => Malonyl-[acyl-carrier protein]. Malonyl-CoA + Acyl-carrier protein <=> CoA + Malonyl-[acyl-carrier protein] (R01626, EC 2.3.1.39). Catalysed by [acyl-carrier-protein] S-malonyltransferase: Anacy_5183.
(3) From the substrate of step 1: Acetyl-CoA => Acetyl-[acyl-carrier protein]. Reaction R01624. No gene is listed for this step.
(4) Acetyl-[acyl-carrier protein] + Malonyl-[acyl-carrier protein] => Acetoacetyl-[acp]. Reaction R04355 (Anacy_1306, Anacy_2581, Anacy_4171), as in step 1 of module M00083.
- Alternative to steps 3-4: Acetyl-CoA + Malonyl-[acyl-carrier protein] => Acetoacetyl-[acp]. Acetyl-CoA + Malonyl-[acyl-carrier protein] <=> Acetoacetyl-[acp] + CoA + CO2 (R10707, EC 2.3.1.180). Catalysed by 3-oxoacyl-[acyl-carrier-protein] synthase III: Anacy_3064, Anacy_5182, Anacy_5466.

Further reactions
- Hexadecanoic acid => Palmitoyl-CoA. ATP + Hexadecanoic acid + CoA <=> AMP + Palmitoyl-CoA + Diphosphate (R01280, EC 6.2.1.3). Catalysed by long-chain-fatty-acid---CoA ligase: Anacy_0660.
- Hexadecanoyl-[acp] => 3-Oxostearoyl-[acp]. Hexadecanoyl-[acp] + Malonyl-[acyl-carrier protein] <=> 3-Oxostearoyl-[acp] + Acyl-carrier protein + CO2 (R07762, EC 2.3.1.179). Catalysed by 3-oxoacyl-[acyl-carrier-protein] synthase II: Anacy_1306, Anacy_2581, Anacy_4171.
- 3-Oxostearoyl-[acp] => (3R)-3-Hydroxyoctadecanoyl-[acyl-carrier protein]. 3-Oxostearoyl-[acp] + NADPH + H+ <=> (3R)-3-Hydroxyoctadecanoyl-[acyl-carrier protein] + NADP+ (R07763, EC 1.1.1.100). Catalysed by 3-oxoacyl-[acyl-carrier protein] reductase: Anacy_1150, Anacy_4756.
- (3R)-3-Hydroxyoctadecanoyl-[acyl-carrier protein] => (2E)-Octadecenoyl-[acp]. (3R)-3-Hydroxyoctadecanoyl-[acyl-carrier protein] <=> (2E)-Octadecenoyl-[acp] + H2O (R07764, EC 2.3.1.-, 4.2.1.-). Catalysed by 3-hydroxyacyl-[acyl-carrier-protein] dehydratase: Anacy_3966.
- (2E)-Octadecenoyl-[acp] => Octadecanoyl-[acyl-carrier protein]. (2E)-Octadecenoyl-[acp] + NADH + H+ <=> Octadecanoyl-[acyl-carrier protein] + NAD+ (R07765, EC 1.3.1.9). Catalysed by enoyl-[acyl-carrier protein] reductase I: Anacy_2573.

Modules complete in this genome
- beta-Oxidation, acyl-CoA synthesis (M00086)
- Fatty acid biosynthesis, elongation (M00083)
